Galactose metabolism in Chlamydomonas reinhardtii
Subsystem of all_models_refined (auz107/DS_Lab), a genome-scale metabolic model of Chlamydomonas reinhardtii. It holds 21 reactions and 14 genes.

- Epimelibiose + H2O → D-Galactose + D-Mannose in the chloroplast. epimelibiose galactohydrolase (EC 3.2.1.22), encoded by CRv4_Au5.s1.g1496.t1.
- ATP + D-Galactose → ADP + alpha-D-Galactose 1-phosphate + H+ in the chloroplast. galactokinase, chloroplast (EC 2.7.1.6), encoded by CRv4_Au5.s2.g8952.t1.
- ATP + D-Galactose → ADP + alpha-D-Galactose 1-phosphate + H+ in the cytosol. galactokinase, encoded by CRv4_Au5.s17.g7691.t1 or CRv4_Au5.s2.g8952.t1.
- D-Galactose + H2O + O2 → D-Galactonate + H+ + Hydrogen peroxide in the nucleus. galactose oxidase (EC 1.1.3.9), encoded by CRv4_Au5.s13.g5073.t1.
- Galactosylglycerol + H2O → D-Galactose + Glycerol in the chloroplast. galactosylglycerol galactohydrolase (EC 3.2.1.22), encoded by CRv4_Au5.s1.g1496.t1.
- H2O + Lactose → D-Galactose + alpha-D-glucose in the chloroplast. Lactose galactohydrolase (EC 3.2.1.108, 3.2.1.23), encoded by CRv4_Au5.s2.g9145.t1 or CRv4_Au5.s2.g9146.t1 or CRv4_Au5.s2.g9195.t1 or CRv4_Au5.s8.g15051.t1.
- H2O + melibiitol → D-Galactose + D-Sorbitol in the chloroplast. Melibiitol galactohydrolase (EC 3.2.1.22), encoded by CRv4_Au5.s1.g1496.t1.
- 1-alpha-D-Galactosyl-myo-inositol + H2O → D-Galactose + myo-Inositol in the chloroplast. 3-O-alpha-D-Galactosyl-1D-myo-inositol galactohydrolase (EC 3.2.1.22), encoded by CRv4_Au5.s1.g1496.t1.
- UDP-glucose ⇌ UDP-galactose in the cytosol. UDP-glucose 4-epimerase, encoded by CRv4_Au5.s9.g15492.t1.
- myo-Inositol + UDP-galactose → 1-alpha-D-Galactosyl-myo-inositol + H+ + UDP in the cytosol. inositol 3-alpha-galactosyltransferase (EC 2.4.1.123), encoded by CRv4_Au5.s10.g101.t1.
- 1-alpha-D-Galactosyl-myo-inositol + Sucrose → myo-Inositol + Raffinose in the cytosol. 1-alpha-D-Galactosyl-myo-inositol:sucrose (EC 2.4.1.82), no gene assigned.
- 1-alpha-D-Galactosyl-myo-inositol + Raffinose → myo-Inositol + stachyose in the chloroplast. galactinol---raffinose galactosyltransferase (EC 2.4.1.67), encoded by CRv4_Au5.s16.g6387.t1.
- H2O + stachyose → beta-D-fructose + manninotriose in the chloroplast. stachyose fructohydrolase, encoded by CRv4_Au5.s12.g2840.t1.
- H2O + manninotriose → D-Galactose + Melibiose in the chloroplast. manninotriose galactohydrolase (EC 3.2.1.22), encoded by CRv4_Au5.s1.g1496.t1.
- H2O + Melibiose → D-Galactose + alpha-D-glucose in the chloroplast. melibiose galactohydrolase (glc-A), encoded by CRv4_Au5.s1.g1496.t1.
- H2O + Melibiose → D-Galactose + beta-D-glucose in the chloroplast. melibiose galactohydrolase (glc-B) (EC 3.2.1.22), encoded by CRv4_Au5.s1.g1496.t1.
- H2O + stachyose → D-Galactose + Raffinose in the chloroplast. stachyose galactohydrolase (EC 3.2.1.22, 3.2.1.26), encoded by CRv4_Au5.s1.g1496.t1.
- H2O + Raffinose → beta-D-fructose + Melibiose in the chloroplast. raffinose fructohydrolase, encoded by CRv4_Au5.s12.g2840.t1.
- H2O + Raffinose → D-Galactose + Sucrose in the chloroplast. Raffinose galactohydrolase (EC 3.2.1, 3.2.1.22), encoded by CRv4_Au5.s1.g1496.t1.
- H2O + Sucrose → beta-D-fructose + alpha-D-glucose in the chloroplast. sucrose glucohydrolase (glc-A) (EC 3.2.1.20, 3.2.1.26, 3.2.1.48), encoded by CRv4_Au5.s3.g11038.t1 or CRv4_Au5.s9.g15783.t1.
- H2O + Sucrose → beta-D-fructose + beta-D-glucose in the chloroplast. sucrose glucohydrolase (glc-B), encoded by CRv4_Au5.s3.g11038.t1 or CRv4_Au5.s9.g15783.t1.

Genes: CRv4_Au5.s1.g1496.t1, CRv4_Au5.s17.g7691.t1, CRv4_Au5.s2.g8952.t1, CRv4_Au5.s13.g5073.t1, CRv4_Au5.s16.g6387.t1, CRv4_Au5.s10.g101.t1, CRv4_Au5.s2.g9145.t1, CRv4_Au5.s2.g9146.t1, CRv4_Au5.s2.g9195.t1, CRv4_Au5.s8.g15051.t1, CRv4_Au5.s12.g2840.t1, CRv4_Au5.s3.g11038.t1, CRv4_Au5.s9.g15783.t1, CRv4_Au5.s9.g15492.t1